Gut microbiome atlas model msp_0092: Chloroalkane and chloroalkene degradation
Organism: Sutterella wadsworthensis 1 (metagenomic species pangenome msp_0092)
3 reactions.
The model file names no subsystems; reactions are grouped by the subsystem or pathway that their identifiers have in BiGG, VMH, KEGG or MetaCyc, so a group may be only a fragment of its pathway.

1. rxn03552, EC 1.2.1.3
   H2O + 3-Chloroallyl aldehyde => 3 H+ + trans-3-Chloroacrylic acid  (cytosol)

2. Chloroacetaldehyde:NAD+ oxidoreductase (rxn03598), EC 1.2.1.3
   H2O + NAD + 2-Chloroethanal => NADH + 2 H+ + Chloroacetic acid  (cytosol)

3. rxn06890, EC 1.2.1.3
   H2O + cis-3-Chloroallyl aldehyde => 3 H+ + cis-3-Chloroacrylic acid  (cytosol)